Path2Models BMID000000141034: Cysteine and methionine metabolism
Organism: Desulfitobacterium hafniense (strain DCB-2 / DSM 10664)
41 reactions and 57 genes.
The model assigns no subsystems; reactions are grouped by the KEGG pathway of their KEGG reaction, so a group may be only a fragment of its pathway. Arrows are two-way because the pipeline did not curate directions.

1. ATP:L-aspartate 4-phosphotransferase, EC 2.7.2.4
   ATP + L-aspartate(1-) <=> 4-phosphonato-L-aspartic acid(2-) + ADP  (intracellular)
   Genes: Dhaf_3243 or Dhaf_3659 or MetaCyc_GCV8_3315_MONOMER or MetaCyc_GCV8_3736_MONOMER

2. L-Aspartate-4-semialdehyde:NADP+ oxidoreductase (phosphorylating), EC 1.2.1.11
   H(+) + 4-phosphonato-L-aspartic acid(2-) + NADPH <=> L-aspartate 4-semialdehyde + NADP(+) + phosphate  (intracellular)
   Genes: Dhaf_3660 or MetaCyc_GCV8_3737_MONOMER

3. L-Homoserine:NAD+ oxidoreductase, EC 1.1.1.3
   H(+) + NADH(2-) + L-aspartate 4-semialdehyde <=> L-homoserine zwitterion + NAD(+)  (intracellular)
   Genes: Dhaf_2479

4. L-homoserine:NADP+ oxidoreductase, EC 1.1.1.3
   H(+) + L-aspartate 4-semialdehyde + NADPH <=> L-homoserine zwitterion + NADP(+)  (intracellular)
   Genes: Dhaf_2479 or MetaCyc_GCV8_1412_MONOMER or MetaCyc_GCV8_2506_MONOMER

5. Succinyl-CoA:L-homoserine O-succinyltransferase, EC 2.3.1.46
   CoA + O-succinyl-L-homoserinate(1-) <=> L-homoserine zwitterion + succinyl-CoA(5-)  (intracellular)
   Genes: Dhaf_4581

6. Acetyl-CoA:L-homoserine O-acetyltransferase, EC 2.3.1.31
   CoA + O-acetyl-L-homoserine zwitterion <=> acetyl-CoA(4-) + L-homoserine zwitterion  (intracellular)

7. acetyl-CoA:L-serine O-acetyltransferase, EC 2.3.1.30
   CoA + O-acetyl-L-serine zwitterion <=> acetyl-CoA(4-) + L-serine  (intracellular)
   Genes: Dhaf_0397 or MetaCyc_GCV8_418_MONOMER

8. L-Serine hydro-lyase, EC 4.3.1.17
   2-aminoacrylic acid + H2O <=> L-serine  (intracellular)
   Genes: Dhaf_3835 or Dhaf_3836

9. L-serine hydro-lyase (adding homocysteine; L-cystathionine-forming), EC 4.2.1.22
   H2O + L-cystathionine dizwitterion <=> homocysteine zwitterion + L-serine  (intracellular)
   Genes: MetaCyc_GCV8_1175_MONOMER

10. 5-Methyltetrahydrofolate:L-homocysteine S-methyltransferase, EC 2.1.1.13, 2.1.1.14
   L-methionine zwitterion + (6S)-5,6,7,8-tetrahydrofolate <=> homocysteine zwitterion + 5-methyltetrahydrofolate(2-)  (intracellular)
   Genes: Dhaf_0722 or Dhaf_0839 or Dhaf_1729 or Dhaf_1732 or Dhaf_1733 or Dhaf_2367 or Dhaf_2568 or Dhaf_2639 or Dhaf_4871 or MetaCyc_GCV8_1754_MONOMER or MetaCyc_GCV8_1757_MONOMER or MetaCyc_GCV8_4957_MONOMER

11. L-cystathionine L-homocysteine-lyase (deaminating; pyruvate-forming), EC 4.4.1.8
   H2O + L-cystathionine dizwitterion <=> homocysteine zwitterion + NH4(+) + pyruvate  (intracellular)
   Genes: Dhaf_4223 or MetaCyc_GCV8_1409_MONOMER

12. S-Adenosyl-L-homocysteine hydrolase, EC 3.3.1.1
   S-adenosyl-L-homocysteine + H2O <=> homocysteine zwitterion + adenosine  (intracellular)
   Genes: Dhaf_3048 or MetaCyc_GCV8_3115_MONOMER

13. O4-succinyl-L-homoserine:hydrogen sulfide S-(3-amino-3-carboxypropyl)transferase, EC 2.5.1.-, 2.5.1.48, 4.2.99.9
   O-succinyl-L-homoserinate(1-) + hydrogen sulfide <=> homocysteine zwitterion + succinate(2-)  (intracellular)
   Genes: Dhaf_1383

14. O-acetyl-L-homoserine acetate-lyase (L-homocysteine forming), EC 2.5.1.49
   H(+) + thioredoxin + trioxidosulfanidosulfate(1-) + O-acetyl-L-homoserine zwitterion <=> homocysteine zwitterion + thioredoxin disulfide + acetate + HSO(3)(-)  (intracellular)
   Genes: Dhaf_1383 or Dhaf_1146

15. O3-acetyl-L-serine:hydrogen-sulfide 2-amino-2-carboxyethyltransferase, EC 2.5.1.47, 2.5.1.49, 2.5.1.65, 4.2.99.8
   acetate + L-cysteine zwitterion <=> O-acetyl-L-serine zwitterion + hydrogen sulfide  (intracellular)
   Genes: Dhaf_1149 or MetaCyc_GCV8_1175_MONOMER

16. O3-Acetyl-L-serine acetate-lyase (adding hydrogen sulfide), EC 2.5.1.47, 2.5.1.48
   H(+) + S-sulfo-L-cysteine + acetate <=> trioxidosulfanidosulfate(1-) + O-acetyl-L-serine zwitterion  (intracellular)
   Genes: MetaCyc_GCV8_1175_MONOMER

17. L-Cysteine hydrogen-sulfide-lyase (deaminating; pyruvate-forming), EC 4.1.99.1, 4.4.1.1, 4.4.1.8
   H2O + L-cysteine zwitterion <=> H(+) + NH4(+) + pyruvate + hydrogen sulfide  (intracellular)
   Genes: Dhaf_4223

18. O-acetyl-L-homoserine:hydrogen sulfide S-(3-amino-3-carboxypropyl)transferase, EC 2.5.1.49, 4.2.99.10, 4.2.99.8
   O-acetyl-L-homoserine zwitterion + hydrogen sulfide <=> homocysteine zwitterion + acetate  (intracellular)
   Genes: Dhaf_1146 or Dhaf_1383 or MetaCyc_GCV8_1172_MONOMER

19. O-Acetyl-L-homoserine succinate-lyase (adding cysteine), EC 2.5.1.48, 2.5.1.49, 4.2.99.9
   H(+) + acetate + L-cystathionine dizwitterion <=> L-cysteine zwitterion + O-acetyl-L-homoserine zwitterion  (intracellular)
   Genes: Dhaf_1383

20. L-cysteine:2-oxoglutarate aminotransferase, EC 2.6.1.1
   2-oxoglutarate + L-cysteine zwitterion <=> 3-mercaptopyruvate + glutamate(1-)  (intracellular)
   Genes: Dhaf_2311

21. L-Cysteine:2-oxoglutarate aminotransferase, EC 2.6.1.1, 2.6.1.3
   2-oxoglutarate + L-cysteine zwitterion <=> 3-mercaptopyruvate + L-glutamate  (intracellular)
   Genes: Dhaf_2311

22. L-cysteate:2-oxoglutarate aminotransferase, EC 2.6.1.1
   2-oxoglutarate + L-cysteate(1-) <=> 3-sulfonatopyruvate(2-) + L-glutamate  (intracellular)
   Genes: Dhaf_2311 or MetaCyc_GCV8_2336_MONOMER

23. 3-sulfino-L-alanine:2-oxoglutarate aminotransferase, EC 2.6.1.-, 2.6.1.1
   2-oxoglutarate + 3-sulfino-L-alanine <=> 3-sulfinyl-pyruvate + L-glutamate  (intracellular)
   Genes: Dhaf_2311

24. O-Succinyl-L-homoserine succinate-lyase (adding cysteine), EC 2.5.1.48, 4.2.99.9
   H(+) + succinate(2-) + L-cystathionine dizwitterion <=> L-cysteine zwitterion + O-succinyl-L-homoserinate(1-)  (intracellular)
   Genes: Dhaf_1383 or MetaCyc_GCV8_1409_MONOMER

25. L-cystathionine cysteine-lyase (deaminating; 2-oxobutanoate-forming), EC 4.4.1.1
   H2O + L-cystathionine dizwitterion <=> NH4(+) + 2-oxobutanoate + L-cysteine zwitterion  (intracellular)
   Genes: MetaCyc_GCV8_1175_MONOMER

26. O-Succinyl-L-homoserine succinate-lyase (deaminating; 2-oxobutanoate-forming), EC 2.5.1.48, 4.2.99.9
   H(+) + H2O + O-succinyl-L-homoserinate(1-) <=> 2 H(+) + NH4(+) + 2-oxobutanoate + succinate(2-)  (intracellular)
   Genes: Dhaf_1383 or MetaCyc_GCV8_1409_MONOMER

27. L-Cystine L-Cysteine-lyase (deaminating), EC 4.4.1.1, 4.4.1.8
   H2O + L-cystine zwitterion <=> NH4(+) + pyruvate + 3-disulfanyl-L-alanine zwitterion  (intracellular)
   Genes: Dhaf_4223

28. 3-sulfolactate bisulfite-lyase, EC 4.4.1.24
   pyruvate + HSO(3)(-) <=> 3-sulfonatolactate(2-)  (intracellular)
   Genes: Dhaf_2050 or Dhaf_2051 or Dhaf_4418 or Dhaf_4419

29. S-Adenosyl-L-methionine:L-homocysteine S-methyltransferase, EC 2.1.1.-, 2.1.1.10
   H(+) + S-adenosyl-L-homocysteine + L-methionine zwitterion <=> homocysteine zwitterion + S-adenosyl-L-methionine  (intracellular)
   Genes: Dhaf_0722 or Dhaf_0839 or Dhaf_1729 or Dhaf_1732 or Dhaf_1733 or Dhaf_2367 or Dhaf_2568 or Dhaf_2639 or Dhaf_4871 or MetaCyc_GCV8_864_MONOMER

30. S-adenosyl-L-methionine carboxy-lyase [(5-deoxy-5-adenosyl)(3-aminopropyl)methylsulfonium-forming], EC 4.1.1.50
   H(+) + S-adenosyl-L-methionine <=> CO(2) + S-adenosylmethioninaminium  (intracellular)
   Genes: Dhaf_1235 or Dhaf_3365 or MetaCyc_GCV8_1261_MONOMER or MetaCyc_GCV8_3438_MONOMER

31. S-adenosylmethioninamine:putrescine 3-aminopropyltransferase, EC 2.5.1.16
   H(+) + spermidine(3+) + 5'-S-methyl-5'-thioadenosine <=> putrescine + S-adenosylmethioninaminium  (intracellular)
   Genes: Dhaf_0182 or Dhaf_1075 or MetaCyc_GCV8_199_MONOMER or MetaCyc_GCV8_1100_MONOMER

32. S-adenosylmethioninamine:spermidine 3-aminopropyltransferase, EC 2.5.1.16, 2.5.1.22
   H(+) + 5'-S-methyl-5'-thioadenosine + spermine(4+) <=> spermidine(3+) + S-adenosylmethioninaminium  (intracellular)
   Genes: Dhaf_0182 or Dhaf_1075

33. ATP:L-methionine S-adenosyltransferase, EC 2.5.1.6
   H2O + ATP + L-methionine zwitterion <=> diphosphate(3-) + S-adenosyl-L-methionine + phosphate  (intracellular)
   Genes: Dhaf_3891 or MetaCyc_GCV8_3968_MONOMER

34. S-Adenosyl-L-methionine:DNA (cytosine-5-)-methyltransferase, EC 2.1.1.37
   H(+) + a DNA 5-methylcytosine + S-adenosyl-L-homocysteine <=> DNA-Cytosines + S-adenosyl-L-methionine  (intracellular)
   Genes: MetaCyc_GCV8_2037_MONOMER

35. Trimethylaminoacetate:L-homosysteine S-methyltransferase, EC 2.1.1.5
   homocysteine zwitterion + betaine <=> N,N-dimethylglycine zwitterion + L-methionine zwitterion  (intracellular)
   Genes: Dhaf_0722 or Dhaf_0839 or Dhaf_1729 or Dhaf_1732 or Dhaf_1733 or Dhaf_2367 or Dhaf_2568 or Dhaf_2639 or Dhaf_4871

36. 5-Methyltetrahydropteroyltri-L-glutamate:L-homocysteine S-methyltransferase, EC 2.1.1.14
   homocysteine zwitterion + 5-methyltetrahydropteroyltri-L-glutamate(4-) <=> tetrahydropteroyltri-L-glutamate(4-) + L-methionine zwitterion  (intracellular)
   Genes: Dhaf_0722 or Dhaf_0839 or Dhaf_1729 or Dhaf_1732 or Dhaf_1733 or Dhaf_2367 or Dhaf_2568 or Dhaf_2639 or Dhaf_4871

37. 5-Methylthio-5-deoxy-D-ribose-1-phosphate ketol-isomerase, EC 5.3.1.23
   S-methyl-5-thio-alpha-D-ribose 1-phosphate(2-) <=> S-methyl-5-thio-D-ribulose 1-phosphate(2-)  (intracellular)
   Genes: Dhaf_3765 or MetaCyc_GCV8_3842_MONOMER

38. S-methyl-5-thio-D-ribulose-1-phosphate hydro-lyase, EC 4.2.1.109
   H2O + 5-(methylsulfanyl)-2,3-dioxopentyl phosphate(2-) <=> S-methyl-5-thio-D-ribulose 1-phosphate(2-)  (intracellular)
   Genes: MetaCyc_GCV8_3842_MONOMER

39. S-methyl-5'-thioadenosine:phosphate S-methyl-5-thio-alpha-D-ribosyl-transferase, EC 2.4.2.28
   adenine + S-methyl-5-thio-alpha-D-ribose 1-phosphate(2-) <=> 5'-S-methyl-5'-thioadenosine + phosphate  (intracellular)
   Genes: Dhaf_3766

40. 1,2-dihydroxy-5-(methylthio)pent-1-en-3-one:oxygen oxidoreductase (formate-forming), EC 1.13.11.54
   H(+) + 4-methylthio-2-oxobutanoate + formate <=> dioxygen + 1,2-dihydroxy-3-keto-5-methylthiopentene  (intracellular)

41. 2-hydroxy-5-(methylthio)-3-oxopent-1-enyl phosphate phosphohydrolase, EC 3.1.3.77, 3.1.3.87
   H2O + 5-(methylsulfanyl)-2,3-dioxopentyl phosphate(2-) <=> H(+) + 1,2-dihydroxy-3-keto-5-methylthiopentene + phosphate  (intracellular)
   Genes: MetaCyc_GCV8_2548_MONOMER